De Novo Triacylglycerol Biosynthesis TG(10:0/i-18:0/15:0) (SMP0158942, PW160611)

Organism: Bos taurus
Category: Metabolite Pathway / Metabolic
Propagated by homology from SMP0032239

Reactions among these elements
1. Dihydroxyacetone phosphate + NADH => Glycerol 3-phosphate + NAD; enzyme: Glycerol-3-phosphate dehydrogenase [NAD(+)], cytoplasmic (GPD1)
2. Decanoyl-CoA + Glycerol 3-phosphate => Coenzyme A + LysoPA(10:0/0:0); enzyme: Glycerol-3-phosphate acyltransferase (GNPAT), glycerol-3-phosphate acyltransferase
3. LysoPA(10:0/0:0) + Isooctadecanoyl-CoA => Coenzyme A + PA(10:0/i-18:0); enzyme: 1-Acyl-sn-glycerol-3-phosphate acyltransferase (AGPAT1)
4. PA(10:0/i-18:0) + Water => DG(10:0/i-18:0/0:0) + Phosphate; enzyme: Phosphatidate phosphatase
5. DG(10:0/i-18:0/0:0) + Pentadecanoyl-CoA => TG(10:0/i-18:0/15:0) + Coenzyme A; enzyme: Diacylglycerol O-acyltransferase

Proteins
Glycerol-3-phosphate dehydrogenase [NAD(+)], cytoplasmic (GPD1, Q5EA88)

Metabolites
Coenzyme A; Decanoyl-CoA; DG(10:0/i-18:0/0:0); Dihydroxyacetone phosphate; Glycerol 3-phosphate; Hydrogen Ion; Isooctadecanoyl-CoA; LysoPA(10:0/0:0); NAD; NADH; PA(10:0/i-18:0); Pentadecanoyl-CoA; Phosphate; TG(10:0/i-18:0/15:0); Water

Description
A triglyceride (TG, triacylglycerol, TAG, or triacylglyceride) is an ester derived from glycerol and three fatty acids. Triglycerides are the main constituents of body fat in humans and other animals, as well as vegetable fat. They are also present in the blood to enable the bidirectional transference of adipose fat and blood glucose from the liver, and are a major component of human skin oils. (Wikipedia) De novo biosynthesis of triglycerides is also known as the phosphatidic acid pathway, and it is mainly associated with the liver and adipose tissue. All membrane-localized enzymes are coloured dark green in the image. First, dihydroxyacetone phosphate (or glycerone phosphate) from glycolysis is used by the cytosolic enzyme glycerol-3-phosphate dehydrogenase [NAD(+)] to synthesize sn-glycerol 3-phosphate. Second, the mitochondrial outer membrane enzyme glycerol-3-phosphate acyltransferase esterifies an acyl-group to the sn-1 position of sn-glycerol 3-phosphate to form 1-acyl-sn-glycerol 3-phosphate (lysophosphatidic acid or LPA). The next three steps are localized to the endoplasmic reticulum membrane. The enzyme 1-acyl-sn-glycerol-3-phosphate acyltransferase converts LPA into phosphatidic acid (1,2-diacyl-sn-glycerol 3-phosphate) by esterifying an acyl-group to the sn-2 position of the glycerol backbone. Next, magnesium-dependent phosphatidate phosphatase catalyzes the conversion of phosphatidic acid into diacylglycerol. Last, the enzyme diacylglycerol O-acyltransferase synthesizes triacylglycerol from diacylglycerol and a fatty acyl-CoA.

References
PMID 16305752, PMID 16276094, PMID 11860120, PMID 19393038, PMID 11827942, PMID 12077321